vanAB_iNovo (GLBRC/iNovo): Ubiquinone and other terpenoid-quinone biosynthesis
Organism: an organism or community that the file does not name
10 reactions and 10 genes.
The model file names no subsystems; reactions are grouped by the subsystem or pathway that their identifiers have in BiGG, VMH, KEGG or MetaCyc, so a group may be only a fragment of its pathway.

1. L-tyrosine:2-oxoglutarate aminotransferase
   Tyrosine + 2-Oxoglutarate ⇌ 4-Hydroxyphenylpyruvate + L-glutamate  (cytosol)
   Genes: Saro_0446 or Saro_0695 or Saro_0792

2. chorismate pyruvate-lyase (4-hydroxybenzoate-forming)
   Chorismate → Pyruvate + 4-Hydroxybenzoic acid  (cytosol)
   Genes: unknown gene

3. all-trans-octaprenyl-diphosphate:4-hydroxybenzoate 3-octaprenyltransferase
   all-trans-Octaprenyl diphosphate + 4-Hydroxybenzoic acid → 3-Octaprenyl-4-hydroxybenzoate + Diphosphate  (cytosol)
   Genes: Saro_0951

4. 3-octaprenyl-4-hydroxybenzoate carboxy-lyase
   3-Octaprenyl-4-hydroxybenzoate → 2-Octaprenylphenol + CO2  (cytosol)
   Genes: Saro_3873

5. unnamed4
   2-Octaprenylphenol + Oxygen + NADPH + H+ → 2-Octaprenyl-6-hydroxyphenol + NADP+ + H2O  (cytosol)
   Genes: unknown gene

6. S-adenosyl-L-methionine:3-(all-trans-octaprenyl)benzene-1,2-diol 2-O-methyltransferase
   2-Octaprenyl-6-hydroxyphenol + S-Adenosyl-L-methionine → 2-Octaprenyl-6-methoxyphenol + S-Adenosyl-L-homocysteine  (cytosol)
   Genes: Saro_2888 or Saro_3303

7. unnamed5
   2-Octaprenyl-6-methoxyphenol + Oxygen + NADPH → 2-Octaprenyl-6-methoxy-1,4-benzoquinone + NADP+ + H2O + H+  (cytosol)
   Genes: Saro_2789

8. R04990
   2-Octaprenyl-6-methoxy-1,4-benzoquinone + S-Adenosyl-L-methionine → 2-Octaprenyl-3-methyl-6-methoxy-1,4-benzoquinone + S-Adenosyl-L-homocysteine  (cytosol)
   Genes: Saro_0595

9. 2-octaprenyl-3-methyl-6-methoxy-1,4-benzoquinone,acceptor:oxygen oxidoreductase (5-hydroxylating)
   2-Octaprenyl-3-methyl-6-methoxy-1,4-benzoquinone + NADPH + Oxygen + H+ → 2-Octaprenyl-3-methyl-5-hydroxy-6-methoxy-1,4-benzoquinone + NADP+ + H2O  (cytosol)
   Genes: Saro_0053

10. unnamed6
   2-Octaprenyl-3-methyl-5-hydroxy-6-methoxy-1,4-benzoquinone + S-Adenosyl-L-methionine → Ubiquinone-10 + S-Adenosyl-L-homocysteine  (cytosol)
   Genes: Saro_2888 or Saro_3303